Zeatin biosynthesis in Francisella tularensis subsp. novicida (strain U112)
Subsystem of Path2Models BMID000000141517, a genome-scale metabolic model of Francisella tularensis subsp. novicida (strain U112). It holds 1 reaction and 1 gene.
The model assigns no subsystems; reactions are grouped by the KEGG pathway of their KEGG reaction, so a group may be only a fragment of its pathway. Arrows are two-way because the pipeline did not curate directions.

1. delta2-isopentenyl-diphosphate:tRNA isopentenyltransferase, EC 2.5.1.75, 2.5.1.8
   Dimethylallyl diphosphate + polynucleotide ⇌ diphosphate(3-) + tRNA containing 6-isopentenyladenosine  (intracellular)
   Genes: FTN_1052